Sulfur cycle - Brevundimonas subvibrioides
KEGG pathway bsb01320
Organism: Brevundimonas subvibrioides (Prokaryotes > Bacteria > Alphaproteobacteria > Brevundimonas)
Genes are placed on KEGG's reference pathway by orthology. The organism may not use every step.
Class: Pathway map

Sulfur is one of the six most common chemical elements CHNOPS that constitute living organisms. This map shows a biogeochemical cycle of sulfur compounds and how different microorganisms are responsible for chemical transformations under different environments including atmospheric, hydrospheric and lithospheric environments. Details of chemical reactions and responsible enzymes are shown in map00920 for Sulfur metabolism. Here chemical transformations are represented by KEGG modules, including sulfur reduction from elemental sulfur to hydrogen sulfide by sulfur-reducing bacteria and archaea, sulfide oxidation from hydrogen sulfide to elemental sulfur by sulfur-oxidizing phototrophs, sulfur oxidataion from thiosulfate to sulfate by sulfur-oxidizing chemotrophs, dissimilatory sulfate reduction by sulfate-reducing bacteria and archaea, and assimilatory sulfate reduction by both prokaryotes and eukaryotes excluding animals.

## Assimilatory sulfate reduction, sulfate => H2S (module M00176, complete in this genome)
1. Sulfate => Adenylyl sulfate. ATP + Sulfate <=> Diphosphate + Adenylyl sulfate (R00529, EC 2.7.7.4). Catalysed by bifunctional enzyme CysN/CysC: Bresu_1492; sulfate adenylyltransferase subunit 2: Bresu_1493.
2. Adenylyl sulfate => 3'-Phosphoadenylyl sulfate. ATP + Adenylyl sulfate <=> ADP + 3'-Phosphoadenylyl sulfate (R00509, EC 2.7.1.25). Catalysed by bifunctional enzyme CysN/CysC: Bresu_1492.
3. 3'-Phosphoadenylyl sulfate => Sulfite. Thioredoxin + 3'-Phosphoadenylyl sulfate <=> Thioredoxin disulfide + Sulfite + Adenosine 3',5'-bisphosphate (R02021, EC 1.8.4.8). Catalysed by phosphoadenosine phosphosulfate reductase: Bresu_1498.
4. Sulfite => Hydrogen sulfide. Hydrogen sulfide + 3 NADP+ + 3 H2O <=> Sulfite + 3 NADPH + 3 H+ (R00858, EC 1.8.1.2). Catalysed by sulfite reductase (NADPH) flavoprotein alpha-component: Bresu_1127; sulfite reductase (NADPH) hemoprotein beta-component: Bresu_1497.

## Further reactions
  Hydrogen sulfide => L-Cysteine. O-Acetyl-L-serine + Hydrogen sulfide <=> L-Cysteine + Acetate (R00897, EC 2.5.1.47). Catalysed by cysteine synthase: Bresu_1204, Bresu_1499.

## Modules complete in this genome
  Cysteine biosynthesis, serine => cysteine (M00021)
  Assimilatory sulfate reduction, sulfate => H2S (M00176)
